Cell Wall/Membrane/Envelope Metabolism in an organism or community that the file does not name
Subsystem of SRR9222212.asm1 (Gibbons-Lab/2021_microbiome_course_data), a genome-scale metabolic model of an organism or community that the file does not name. It holds 3 reactions and 3 genes.
The model file names no subsystems; reactions are grouped by the subsystem or pathway that their identifiers have in BiGG, VMH, KEGG or MetaCyc, so a group may be only a fragment of its pathway.

reaction | equation | compartment | EC | gene rule | PMID
UAGDP_1: UDP-N-acetylglucosamine diphosphorylase | N-Acetyl-D-glucosamine 1-phosphate + UTP + H+ → Diphosphate + UDP-N-acetyl-D-glucosamine | cytosol | - | k141_254_11 | -
UAGCVT_1: UDP-N-acetylglucosamine 1-carboxyvinyltransferase | Phosphoenolpyruvate + UDP-N-acetyl-D-glucosamine → Phosphate + UDP-N-acetyl-3-O-(1-carboxyvinyl)-D-glucosamine | cytosol | - | k141_11_5 | -
UAGPT2_1: UDP-N-acetylglucosamine-N-acetylmuramyl-(pentapeptide)pyrophosphoryl-undecaprenol N-acetylglucosamine transferase | Undecaprenyl-diphospho-N-acetylmuramoyl-L-alanyl-gamma-D-glutamyl-L-lysyl-D-alanyl-D-alanine + UDP-N-acetyl-D-glucosamine ⇌ Undecaprenyl-diphospho-N-acetylmuramoyl-(N-acetylglucosamine)-L-alanyl-gamma-D-glutamyl-L-lysyl-D-alanyl-D-alanine + UDP + H+ | cytosol | - | k141_175_3 | -